ViNE_precursor (diCenzo-GC/ViNE_Reconstruction): palmitate biosynthesis II (bacteria and plants) (part 2 of 2)
Organism: an organism or community that the file does not name
196 reactions and 49 genes.

reaction | equation | compartment | EC | gene rule | PMID
NoduleIId_RXN-9536_H: 3-oxo-meristoyl-[acyl-carrier protein] reductase | NoduleIId_PROTON + NoduleIId_NADPH + NoduleIId_3-oxo-myristoyl-ACPs => NoduleIId_R-3-hydroxymyristoyl-ACPs + NoduleIId_NADP | H | - | - | -
NoduleIId_RXN-9537_H: 3-hydroxymyristoyl-[acyl-carrier protein] dehydratase | NoduleIId_R-3-hydroxymyristoyl-ACPs => NoduleIId_WATER + NoduleIId_Tetradec-2-enoyl-ACPs | H | - | NoduleIId_MtrunA17Chr4g0050541 | -
NoduleIId_RXN-9662_H: trans tetradec-2-enoyl-[acp] reductase | NoduleIId_PROTON + NoduleIId_NADH + NoduleIId_Tetradec-2-enoyl-ACPs => NoduleIId_NAD + NoduleIId_Myristoyl-ACPs | H | - | NoduleIId_MtrunA17Chr4g0038121 or NoduleIId_MtrunA17Chr7g0234681 | -
NoduleIId_RXN-9539_H: 3-oxo-palmitoyl-[acyl-carrier protein] synthase | NoduleIId_MALONYL-ACP + NoduleIId_Myristoyl-ACPs => NoduleIId_ACP + NoduleIId_CARBON-DIOXIDE + NoduleIId_3-oxo-palmitoyl-ACPs | H | - | - | -
NoduleIId_RXN-9540_H: 3-oxo-palmitoyl-[acyl-carrier protein] reductase | NoduleIId_PROTON + NoduleIId_NADPH + NoduleIId_3-oxo-palmitoyl-ACPs => NoduleIId_NADP + NoduleIId_R-3-Hydroxypalmitoyl-ACPs | H | - | - | -
NoduleIId_4.2.1.61-RXN_H: 3-hydroxypalmitoyl-[acyl-carrier-protein] dehydratase | NoduleIId_R-3-Hydroxypalmitoyl-ACPs => NoduleIId_WATER + NoduleIId_2-Hexadecenoyl-ACPs | H | - | NoduleIId_MtrunA17Chr4g0050541 | -
NoduleIId_RXN-9663_H: trans hexadecenoyl-[acp] reductase | NoduleIId_PROTON + NoduleIId_NADH + NoduleIId_2-Hexadecenoyl-ACPs => NoduleIId_NAD + NoduleIId_Palmitoyl-ACPs | H | - | - | -
NoduleIId_RXN-9549_H: RXN-9549 | NoduleIId_WATER + NoduleIId_Palmitoyl-ACPs <=> NoduleIId_ACP + NoduleIId_PROTON + NoduleIId_PALMITATE | H | - | NoduleIId_MtrunA17Chr7g0235761 or NoduleIId_MtrunA17Chr2g0306391 or NoduleIId_MtrunA17Chr1g0208941 | -
NoduleIId_RXN-9514_H: acetoacetyl-[acyl-carrier protein] reductase | NoduleIId_PROTON + NoduleIId_NADPH + NoduleIId_Acetoacetyl-ACPs => NoduleIId_NADP + NoduleIId_Beta-3-hydroxybutyryl-ACPs | H | - | NoduleIId_MtrunA17Chr3g0122901 | -
NoduleIIp_4.2.1.58-RXN_H: crotonoyl-[acyl-carrier-protein] hydratase | NoduleIIp_Beta-3-hydroxybutyryl-ACPs => NoduleIIp_WATER + NoduleIIp_Crotonyl-ACPs | H | - | NoduleIIp_MtrunA17Chr4g0050541 | -
NoduleIIp_RXN-9657_H: crotonyl-[acp] reductase | NoduleIIp_PROTON + NoduleIIp_NADH + NoduleIIp_Crotonyl-ACPs => NoduleIIp_NAD + NoduleIIp_Butanoyl-ACPs | H | - | NoduleIIp_MtrunA17Chr4g0038121 or NoduleIIp_MtrunA17Chr7g0234681 | -
NoduleIIp_RXN-9516_H: 3-oxo-hexanoyl-[acyl-carrier protein] synthase | NoduleIIp_MALONYL-ACP + NoduleIIp_Butanoyl-ACPs => NoduleIIp_ACP + NoduleIIp_CARBON-DIOXIDE + NoduleIIp_3-oxo-hexanoyl-ACPs | H | - | - | -
NoduleIIp_RXN-9518_H: 3-hydroxyhexanoyl-[acyl-carrier protein] reductase | NoduleIIp_PROTON + NoduleIIp_NADPH + NoduleIIp_3-oxo-hexanoyl-ACPs => NoduleIIp_NADP + NoduleIIp_R-3-hydroxyhexanoyl-ACPs | H | - | - | -
NoduleIIp_RXN-9520_H: 3-hydroxyhexanoyl-[acyl-carrier protein] dehydratase | NoduleIIp_R-3-hydroxyhexanoyl-ACPs => NoduleIIp_WATER + NoduleIIp_Hex-2-enoyl-ACPs | H | - | NoduleIIp_MtrunA17Chr4g0050541 | -
NoduleIIp_RXN-9658_H: trans hex-2-enoyl-[acp]-reductase | NoduleIIp_PROTON + NoduleIIp_NADH + NoduleIIp_Hex-2-enoyl-ACPs => NoduleIIp_NAD + NoduleIIp_Hexanoyl-ACPs | H | - | NoduleIIp_MtrunA17Chr4g0038121 or NoduleIIp_MtrunA17Chr7g0234681 | -
NoduleIIp_RXN-9523_H: 3-oxo-octanoyl-[acyl-carrier protein] synthase | NoduleIIp_MALONYL-ACP + NoduleIIp_Hexanoyl-ACPs => NoduleIIp_ACP + NoduleIIp_CARBON-DIOXIDE + NoduleIIp_3-Oxo-octanoyl-ACPs | H | - | - | -
NoduleIIp_RXN-9524_H: 3-oxo-octanoyl-[acyl-carrier protein] reductase | NoduleIIp_PROTON + NoduleIIp_NADPH + NoduleIIp_3-Oxo-octanoyl-ACPs => NoduleIIp_NADP + NoduleIIp_3-Hydroxy-octanoyl-ACPs | H | - | - | -
NoduleIIp_4.2.1.59-RXN_H: 3-hydroxyoctanoyl-[acyl-carrier-protein] dehydratase | NoduleIIp_3-Hydroxy-octanoyl-ACPs => NoduleIIp_WATER + NoduleIIp_2-Octenoyl-ACPs | H | - | NoduleIIp_MtrunA17Chr4g0050541 | -
NoduleIIp_RXN-9659_H: trans oct-2-enoyl-[acp] reductase | NoduleIIp_PROTON + NoduleIIp_NADH + NoduleIIp_2-Octenoyl-ACPs => NoduleIIp_NAD + NoduleIIp_Octanoyl-ACPs | H | - | NoduleIIp_MtrunA17Chr4g0038121 or NoduleIIp_MtrunA17Chr7g0234681 | -
NoduleIIp_RXN-9527_H: 3-oxo-decanoyl-[acyl-carrier protein] synthase | NoduleIIp_MALONYL-ACP + NoduleIIp_Octanoyl-ACPs => NoduleIIp_ACP + NoduleIIp_CARBON-DIOXIDE + NoduleIIp_3-oxo-decanoyl-ACPs | H | - | - | -
NoduleIIp_RXN-9528_H: 3-oxo-decanoyl-[acyl-carrier protein] reductase | NoduleIIp_PROTON + NoduleIIp_NADPH + NoduleIIp_3-oxo-decanoyl-ACPs => NoduleIIp_NADP + NoduleIIp_Beta-hydroxydecanoyl-ACPs | H | - | - | -
NoduleIIp_RXN-9655_H: RXN-9655 | NoduleIIp_Beta-hydroxydecanoyl-ACPs => NoduleIIp_WATER + NoduleIIp_Trans-D2-decenoyl-ACPs | H | - | NoduleIIp_MtrunA17Chr4g0050541 | -
NoduleIIp_RXN-9660_H: trans-Δ2-decenoyl-[acp]-reductase | NoduleIIp_PROTON + NoduleIIp_NADH + NoduleIIp_Trans-D2-decenoyl-ACPs => NoduleIIp_NAD + NoduleIIp_Decanoyl-ACPs | H | - | NoduleIIp_MtrunA17Chr4g0038121 or NoduleIIp_MtrunA17Chr7g0234681 | -
NoduleIIp_RXN-9531_H: 3-oxo-dodecanoyl-[acyl-carrier protein] synthase | NoduleIIp_MALONYL-ACP + NoduleIIp_Decanoyl-ACPs => NoduleIIp_ACP + NoduleIIp_CARBON-DIOXIDE + NoduleIIp_3-oxo-dodecanoyl-ACPs | H | - | - | -
NoduleIIp_RXN-9532_H: 3-oxo-dodecanoyl-[acyl-carrier protein] reductase | NoduleIIp_PROTON + NoduleIIp_NADPH + NoduleIIp_3-oxo-dodecanoyl-ACPs => NoduleIIp_NADP + NoduleIIp_R-3-hydroxydodecanoyl-ACPs | H | - | - | -
NoduleIIp_RXN-9533_H: 3-hydroxydodecanoyl-[acyl-carrier protein] dehydratase | NoduleIIp_R-3-hydroxydodecanoyl-ACPs => NoduleIIp_WATER + NoduleIIp_Dodec-2-enoyl-ACPs | H | - | NoduleIIp_MtrunA17Chr4g0050541 | -
NoduleIIp_RXN-9661_H: trans dodec-2-enoyl-[acp] reductase | NoduleIIp_PROTON + NoduleIIp_NADH + NoduleIIp_Dodec-2-enoyl-ACPs => NoduleIIp_NAD + NoduleIIp_Dodecanoyl-ACPs | H | - | NoduleIIp_MtrunA17Chr4g0038121 or NoduleIIp_MtrunA17Chr7g0234681 | -
NoduleIIp_RXN-9535_H: β-ketoacyl-acyl-carrier-protein synthase I | NoduleIIp_MALONYL-ACP + NoduleIIp_Dodecanoyl-ACPs => NoduleIIp_ACP + NoduleIIp_CARBON-DIOXIDE + NoduleIIp_3-oxo-myristoyl-ACPs | H | - | - | -
NoduleIIp_RXN-9536_H: 3-oxo-meristoyl-[acyl-carrier protein] reductase | NoduleIIp_PROTON + NoduleIIp_NADPH + NoduleIIp_3-oxo-myristoyl-ACPs => NoduleIIp_R-3-hydroxymyristoyl-ACPs + NoduleIIp_NADP | H | - | - | -
NoduleIIp_RXN-9537_H: 3-hydroxymyristoyl-[acyl-carrier protein] dehydratase | NoduleIIp_R-3-hydroxymyristoyl-ACPs => NoduleIIp_WATER + NoduleIIp_Tetradec-2-enoyl-ACPs | H | - | NoduleIIp_MtrunA17Chr4g0050541 | -
NoduleIIp_RXN-9662_H: trans tetradec-2-enoyl-[acp] reductase | NoduleIIp_PROTON + NoduleIIp_NADH + NoduleIIp_Tetradec-2-enoyl-ACPs => NoduleIIp_NAD + NoduleIIp_Myristoyl-ACPs | H | - | NoduleIIp_MtrunA17Chr4g0038121 or NoduleIIp_MtrunA17Chr7g0234681 | -
NoduleIIp_RXN-9539_H: 3-oxo-palmitoyl-[acyl-carrier protein] synthase | NoduleIIp_MALONYL-ACP + NoduleIIp_Myristoyl-ACPs => NoduleIIp_ACP + NoduleIIp_CARBON-DIOXIDE + NoduleIIp_3-oxo-palmitoyl-ACPs | H | - | - | -
NoduleIIp_RXN-9540_H: 3-oxo-palmitoyl-[acyl-carrier protein] reductase | NoduleIIp_PROTON + NoduleIIp_NADPH + NoduleIIp_3-oxo-palmitoyl-ACPs => NoduleIIp_NADP + NoduleIIp_R-3-Hydroxypalmitoyl-ACPs | H | - | - | -
NoduleIIp_4.2.1.61-RXN_H: 3-hydroxypalmitoyl-[acyl-carrier-protein] dehydratase | NoduleIIp_R-3-Hydroxypalmitoyl-ACPs => NoduleIIp_WATER + NoduleIIp_2-Hexadecenoyl-ACPs | H | - | NoduleIIp_MtrunA17Chr4g0050541 | -
NoduleIIp_RXN-9663_H: trans hexadecenoyl-[acp] reductase | NoduleIIp_PROTON + NoduleIIp_NADH + NoduleIIp_2-Hexadecenoyl-ACPs => NoduleIIp_NAD + NoduleIIp_Palmitoyl-ACPs | H | - | - | -
NoduleIIp_RXN-9549_H: RXN-9549 | NoduleIIp_WATER + NoduleIIp_Palmitoyl-ACPs <=> NoduleIIp_ACP + NoduleIIp_PROTON + NoduleIIp_PALMITATE | H | - | NoduleIIp_MtrunA17Chr7g0235761 or NoduleIIp_MtrunA17Chr2g0306391 or NoduleIIp_MtrunA17Chr1g0208941 | -
NoduleIIp_RXN-9514_H: acetoacetyl-[acyl-carrier protein] reductase | NoduleIIp_PROTON + NoduleIIp_NADPH + NoduleIIp_Acetoacetyl-ACPs => NoduleIIp_NADP + NoduleIIp_Beta-3-hydroxybutyryl-ACPs | H | - | NoduleIIp_MtrunA17Chr3g0122901 | -
NoduleIZ_4.2.1.58-RXN_H: crotonoyl-[acyl-carrier-protein] hydratase | NoduleIZ_Beta-3-hydroxybutyryl-ACPs => NoduleIZ_WATER + NoduleIZ_Crotonyl-ACPs | H | - | NoduleIZ_MtrunA17Chr4g0050541 | -
NoduleIZ_RXN-9657_H: crotonyl-[acp] reductase | NoduleIZ_PROTON + NoduleIZ_NADH + NoduleIZ_Crotonyl-ACPs => NoduleIZ_NAD + NoduleIZ_Butanoyl-ACPs | H | - | NoduleIZ_MtrunA17Chr4g0038121 or NoduleIZ_MtrunA17Chr7g0234681 | -
NoduleIZ_RXN-9516_H: 3-oxo-hexanoyl-[acyl-carrier protein] synthase | NoduleIZ_MALONYL-ACP + NoduleIZ_Butanoyl-ACPs => NoduleIZ_ACP + NoduleIZ_CARBON-DIOXIDE + NoduleIZ_3-oxo-hexanoyl-ACPs | H | - | - | -
NoduleIZ_RXN-9518_H: 3-hydroxyhexanoyl-[acyl-carrier protein] reductase | NoduleIZ_PROTON + NoduleIZ_NADPH + NoduleIZ_3-oxo-hexanoyl-ACPs => NoduleIZ_NADP + NoduleIZ_R-3-hydroxyhexanoyl-ACPs | H | - | - | -
NoduleIZ_RXN-9520_H: 3-hydroxyhexanoyl-[acyl-carrier protein] dehydratase | NoduleIZ_R-3-hydroxyhexanoyl-ACPs => NoduleIZ_WATER + NoduleIZ_Hex-2-enoyl-ACPs | H | - | NoduleIZ_MtrunA17Chr4g0050541 | -
NoduleIZ_RXN-9658_H: trans hex-2-enoyl-[acp]-reductase | NoduleIZ_PROTON + NoduleIZ_NADH + NoduleIZ_Hex-2-enoyl-ACPs => NoduleIZ_NAD + NoduleIZ_Hexanoyl-ACPs | H | - | NoduleIZ_MtrunA17Chr4g0038121 or NoduleIZ_MtrunA17Chr7g0234681 | -
NoduleIZ_RXN-9523_H: 3-oxo-octanoyl-[acyl-carrier protein] synthase | NoduleIZ_MALONYL-ACP + NoduleIZ_Hexanoyl-ACPs => NoduleIZ_ACP + NoduleIZ_CARBON-DIOXIDE + NoduleIZ_3-Oxo-octanoyl-ACPs | H | - | - | -
NoduleIZ_RXN-9524_H: 3-oxo-octanoyl-[acyl-carrier protein] reductase | NoduleIZ_PROTON + NoduleIZ_NADPH + NoduleIZ_3-Oxo-octanoyl-ACPs => NoduleIZ_NADP + NoduleIZ_3-Hydroxy-octanoyl-ACPs | H | - | - | -
NoduleIZ_4.2.1.59-RXN_H: 3-hydroxyoctanoyl-[acyl-carrier-protein] dehydratase | NoduleIZ_3-Hydroxy-octanoyl-ACPs => NoduleIZ_WATER + NoduleIZ_2-Octenoyl-ACPs | H | - | NoduleIZ_MtrunA17Chr4g0050541 | -
NoduleIZ_RXN-9659_H: trans oct-2-enoyl-[acp] reductase | NoduleIZ_PROTON + NoduleIZ_NADH + NoduleIZ_2-Octenoyl-ACPs => NoduleIZ_NAD + NoduleIZ_Octanoyl-ACPs | H | - | NoduleIZ_MtrunA17Chr4g0038121 or NoduleIZ_MtrunA17Chr7g0234681 | -
NoduleIZ_RXN-9527_H: 3-oxo-decanoyl-[acyl-carrier protein] synthase | NoduleIZ_MALONYL-ACP + NoduleIZ_Octanoyl-ACPs => NoduleIZ_ACP + NoduleIZ_CARBON-DIOXIDE + NoduleIZ_3-oxo-decanoyl-ACPs | H | - | - | -
NoduleIZ_RXN-9528_H: 3-oxo-decanoyl-[acyl-carrier protein] reductase | NoduleIZ_PROTON + NoduleIZ_NADPH + NoduleIZ_3-oxo-decanoyl-ACPs => NoduleIZ_NADP + NoduleIZ_Beta-hydroxydecanoyl-ACPs | H | - | - | -
NoduleIZ_RXN-9655_H: RXN-9655 | NoduleIZ_Beta-hydroxydecanoyl-ACPs => NoduleIZ_WATER + NoduleIZ_Trans-D2-decenoyl-ACPs | H | - | NoduleIZ_MtrunA17Chr4g0050541 | -
NoduleIZ_RXN-9660_H: trans-Δ2-decenoyl-[acp]-reductase | NoduleIZ_PROTON + NoduleIZ_NADH + NoduleIZ_Trans-D2-decenoyl-ACPs => NoduleIZ_NAD + NoduleIZ_Decanoyl-ACPs | H | - | NoduleIZ_MtrunA17Chr4g0038121 or NoduleIZ_MtrunA17Chr7g0234681 | -
NoduleIZ_RXN-9531_H: 3-oxo-dodecanoyl-[acyl-carrier protein] synthase | NoduleIZ_MALONYL-ACP + NoduleIZ_Decanoyl-ACPs => NoduleIZ_ACP + NoduleIZ_CARBON-DIOXIDE + NoduleIZ_3-oxo-dodecanoyl-ACPs | H | - | - | -
NoduleIZ_RXN-9532_H: 3-oxo-dodecanoyl-[acyl-carrier protein] reductase | NoduleIZ_PROTON + NoduleIZ_NADPH + NoduleIZ_3-oxo-dodecanoyl-ACPs => NoduleIZ_NADP + NoduleIZ_R-3-hydroxydodecanoyl-ACPs | H | - | - | -
NoduleIZ_RXN-9533_H: 3-hydroxydodecanoyl-[acyl-carrier protein] dehydratase | NoduleIZ_R-3-hydroxydodecanoyl-ACPs => NoduleIZ_WATER + NoduleIZ_Dodec-2-enoyl-ACPs | H | - | NoduleIZ_MtrunA17Chr4g0050541 | -
NoduleIZ_RXN-9661_H: trans dodec-2-enoyl-[acp] reductase | NoduleIZ_PROTON + NoduleIZ_NADH + NoduleIZ_Dodec-2-enoyl-ACPs => NoduleIZ_NAD + NoduleIZ_Dodecanoyl-ACPs | H | - | NoduleIZ_MtrunA17Chr4g0038121 or NoduleIZ_MtrunA17Chr7g0234681 | -
NoduleIZ_RXN-9535_H: β-ketoacyl-acyl-carrier-protein synthase I | NoduleIZ_MALONYL-ACP + NoduleIZ_Dodecanoyl-ACPs => NoduleIZ_ACP + NoduleIZ_CARBON-DIOXIDE + NoduleIZ_3-oxo-myristoyl-ACPs | H | - | - | -
NoduleIZ_RXN-9536_H: 3-oxo-meristoyl-[acyl-carrier protein] reductase | NoduleIZ_PROTON + NoduleIZ_NADPH + NoduleIZ_3-oxo-myristoyl-ACPs => NoduleIZ_R-3-hydroxymyristoyl-ACPs + NoduleIZ_NADP | H | - | - | -
NoduleIZ_RXN-9537_H: 3-hydroxymyristoyl-[acyl-carrier protein] dehydratase | NoduleIZ_R-3-hydroxymyristoyl-ACPs => NoduleIZ_WATER + NoduleIZ_Tetradec-2-enoyl-ACPs | H | - | NoduleIZ_MtrunA17Chr4g0050541 | -
NoduleIZ_RXN-9662_H: trans tetradec-2-enoyl-[acp] reductase | NoduleIZ_PROTON + NoduleIZ_NADH + NoduleIZ_Tetradec-2-enoyl-ACPs => NoduleIZ_NAD + NoduleIZ_Myristoyl-ACPs | H | - | NoduleIZ_MtrunA17Chr4g0038121 or NoduleIZ_MtrunA17Chr7g0234681 | -
NoduleIZ_RXN-9539_H: 3-oxo-palmitoyl-[acyl-carrier protein] synthase | NoduleIZ_MALONYL-ACP + NoduleIZ_Myristoyl-ACPs => NoduleIZ_ACP + NoduleIZ_CARBON-DIOXIDE + NoduleIZ_3-oxo-palmitoyl-ACPs | H | - | - | -
NoduleIZ_RXN-9540_H: 3-oxo-palmitoyl-[acyl-carrier protein] reductase | NoduleIZ_PROTON + NoduleIZ_NADPH + NoduleIZ_3-oxo-palmitoyl-ACPs => NoduleIZ_NADP + NoduleIZ_R-3-Hydroxypalmitoyl-ACPs | H | - | - | -
NoduleIZ_4.2.1.61-RXN_H: 3-hydroxypalmitoyl-[acyl-carrier-protein] dehydratase | NoduleIZ_R-3-Hydroxypalmitoyl-ACPs => NoduleIZ_WATER + NoduleIZ_2-Hexadecenoyl-ACPs | H | - | NoduleIZ_MtrunA17Chr4g0050541 | -
NoduleIZ_RXN-9663_H: trans hexadecenoyl-[acp] reductase | NoduleIZ_PROTON + NoduleIZ_NADH + NoduleIZ_2-Hexadecenoyl-ACPs => NoduleIZ_NAD + NoduleIZ_Palmitoyl-ACPs | H | - | - | -
NoduleIZ_RXN-9549_H: RXN-9549 | NoduleIZ_WATER + NoduleIZ_Palmitoyl-ACPs <=> NoduleIZ_ACP + NoduleIZ_PROTON + NoduleIZ_PALMITATE | H | - | NoduleIZ_MtrunA17Chr7g0235761 or NoduleIZ_MtrunA17Chr2g0306391 or NoduleIZ_MtrunA17Chr1g0208941 | -
NoduleIZ_RXN-9514_H: acetoacetyl-[acyl-carrier protein] reductase | NoduleIZ_PROTON + NoduleIZ_NADPH + NoduleIZ_Acetoacetyl-ACPs => NoduleIZ_NADP + NoduleIZ_Beta-3-hydroxybutyryl-ACPs | H | - | NoduleIZ_MtrunA17Chr3g0122901 | -
NoduleIII_4.2.1.58-RXN_H: crotonoyl-[acyl-carrier-protein] hydratase | NoduleIII_Beta-3-hydroxybutyryl-ACPs => NoduleIII_WATER + NoduleIII_Crotonyl-ACPs | H | - | NoduleIII_MtrunA17Chr4g0050541 | -
NoduleIII_RXN-9657_H: crotonyl-[acp] reductase | NoduleIII_PROTON + NoduleIII_NADH + NoduleIII_Crotonyl-ACPs => NoduleIII_NAD + NoduleIII_Butanoyl-ACPs | H | - | NoduleIII_MtrunA17Chr4g0038121 or NoduleIII_MtrunA17Chr7g0234681 | -
NoduleIII_RXN-9516_H: 3-oxo-hexanoyl-[acyl-carrier protein] synthase | NoduleIII_MALONYL-ACP + NoduleIII_Butanoyl-ACPs => NoduleIII_ACP + NoduleIII_CARBON-DIOXIDE + NoduleIII_3-oxo-hexanoyl-ACPs | H | - | - | -
NoduleIII_RXN-9518_H: 3-hydroxyhexanoyl-[acyl-carrier protein] reductase | NoduleIII_PROTON + NoduleIII_NADPH + NoduleIII_3-oxo-hexanoyl-ACPs => NoduleIII_NADP + NoduleIII_R-3-hydroxyhexanoyl-ACPs | H | - | - | -
NoduleIII_RXN-9520_H: 3-hydroxyhexanoyl-[acyl-carrier protein] dehydratase | NoduleIII_R-3-hydroxyhexanoyl-ACPs => NoduleIII_WATER + NoduleIII_Hex-2-enoyl-ACPs | H | - | NoduleIII_MtrunA17Chr4g0050541 | -
NoduleIII_RXN-9658_H: trans hex-2-enoyl-[acp]-reductase | NoduleIII_PROTON + NoduleIII_NADH + NoduleIII_Hex-2-enoyl-ACPs => NoduleIII_NAD + NoduleIII_Hexanoyl-ACPs | H | - | NoduleIII_MtrunA17Chr4g0038121 or NoduleIII_MtrunA17Chr7g0234681 | -
NoduleIII_RXN-9523_H: 3-oxo-octanoyl-[acyl-carrier protein] synthase | NoduleIII_MALONYL-ACP + NoduleIII_Hexanoyl-ACPs => NoduleIII_ACP + NoduleIII_CARBON-DIOXIDE + NoduleIII_3-Oxo-octanoyl-ACPs | H | - | - | -
NoduleIII_RXN-9524_H: 3-oxo-octanoyl-[acyl-carrier protein] reductase | NoduleIII_PROTON + NoduleIII_NADPH + NoduleIII_3-Oxo-octanoyl-ACPs => NoduleIII_NADP + NoduleIII_3-Hydroxy-octanoyl-ACPs | H | - | - | -
NoduleIII_4.2.1.59-RXN_H: 3-hydroxyoctanoyl-[acyl-carrier-protein] dehydratase | NoduleIII_3-Hydroxy-octanoyl-ACPs => NoduleIII_WATER + NoduleIII_2-Octenoyl-ACPs | H | - | NoduleIII_MtrunA17Chr4g0050541 | -
NoduleIII_RXN-9659_H: trans oct-2-enoyl-[acp] reductase | NoduleIII_PROTON + NoduleIII_NADH + NoduleIII_2-Octenoyl-ACPs => NoduleIII_NAD + NoduleIII_Octanoyl-ACPs | H | - | NoduleIII_MtrunA17Chr4g0038121 or NoduleIII_MtrunA17Chr7g0234681 | -
NoduleIII_RXN-9527_H: 3-oxo-decanoyl-[acyl-carrier protein] synthase | NoduleIII_MALONYL-ACP + NoduleIII_Octanoyl-ACPs => NoduleIII_ACP + NoduleIII_CARBON-DIOXIDE + NoduleIII_3-oxo-decanoyl-ACPs | H | - | - | -
NoduleIII_RXN-9528_H: 3-oxo-decanoyl-[acyl-carrier protein] reductase | NoduleIII_PROTON + NoduleIII_NADPH + NoduleIII_3-oxo-decanoyl-ACPs => NoduleIII_NADP + NoduleIII_Beta-hydroxydecanoyl-ACPs | H | - | - | -
NoduleIII_RXN-9655_H: RXN-9655 | NoduleIII_Beta-hydroxydecanoyl-ACPs => NoduleIII_WATER + NoduleIII_Trans-D2-decenoyl-ACPs | H | - | NoduleIII_MtrunA17Chr4g0050541 | -
NoduleIII_RXN-9660_H: trans-Δ2-decenoyl-[acp]-reductase | NoduleIII_PROTON + NoduleIII_NADH + NoduleIII_Trans-D2-decenoyl-ACPs => NoduleIII_NAD + NoduleIII_Decanoyl-ACPs | H | - | NoduleIII_MtrunA17Chr4g0038121 or NoduleIII_MtrunA17Chr7g0234681 | -
NoduleIII_RXN-9531_H: 3-oxo-dodecanoyl-[acyl-carrier protein] synthase | NoduleIII_MALONYL-ACP + NoduleIII_Decanoyl-ACPs => NoduleIII_ACP + NoduleIII_CARBON-DIOXIDE + NoduleIII_3-oxo-dodecanoyl-ACPs | H | - | - | -
NoduleIII_RXN-9532_H: 3-oxo-dodecanoyl-[acyl-carrier protein] reductase | NoduleIII_PROTON + NoduleIII_NADPH + NoduleIII_3-oxo-dodecanoyl-ACPs => NoduleIII_NADP + NoduleIII_R-3-hydroxydodecanoyl-ACPs | H | - | - | -
NoduleIII_RXN-9533_H: 3-hydroxydodecanoyl-[acyl-carrier protein] dehydratase | NoduleIII_R-3-hydroxydodecanoyl-ACPs => NoduleIII_WATER + NoduleIII_Dodec-2-enoyl-ACPs | H | - | NoduleIII_MtrunA17Chr4g0050541 | -
NoduleIII_RXN-9661_H: trans dodec-2-enoyl-[acp] reductase | NoduleIII_PROTON + NoduleIII_NADH + NoduleIII_Dodec-2-enoyl-ACPs => NoduleIII_NAD + NoduleIII_Dodecanoyl-ACPs | H | - | NoduleIII_MtrunA17Chr4g0038121 or NoduleIII_MtrunA17Chr7g0234681 | -
NoduleIII_RXN-9535_H: β-ketoacyl-acyl-carrier-protein synthase I | NoduleIII_MALONYL-ACP + NoduleIII_Dodecanoyl-ACPs => NoduleIII_ACP + NoduleIII_CARBON-DIOXIDE + NoduleIII_3-oxo-myristoyl-ACPs | H | - | - | -
NoduleIII_RXN-9536_H: 3-oxo-meristoyl-[acyl-carrier protein] reductase | NoduleIII_PROTON + NoduleIII_NADPH + NoduleIII_3-oxo-myristoyl-ACPs => NoduleIII_R-3-hydroxymyristoyl-ACPs + NoduleIII_NADP | H | - | - | -
NoduleIII_RXN-9537_H: 3-hydroxymyristoyl-[acyl-carrier protein] dehydratase | NoduleIII_R-3-hydroxymyristoyl-ACPs => NoduleIII_WATER + NoduleIII_Tetradec-2-enoyl-ACPs | H | - | NoduleIII_MtrunA17Chr4g0050541 | -
NoduleIII_RXN-9662_H: trans tetradec-2-enoyl-[acp] reductase | NoduleIII_PROTON + NoduleIII_NADH + NoduleIII_Tetradec-2-enoyl-ACPs => NoduleIII_NAD + NoduleIII_Myristoyl-ACPs | H | - | NoduleIII_MtrunA17Chr4g0038121 or NoduleIII_MtrunA17Chr7g0234681 | -
NoduleIII_RXN-9539_H: 3-oxo-palmitoyl-[acyl-carrier protein] synthase | NoduleIII_MALONYL-ACP + NoduleIII_Myristoyl-ACPs => NoduleIII_ACP + NoduleIII_CARBON-DIOXIDE + NoduleIII_3-oxo-palmitoyl-ACPs | H | - | - | -
NoduleIII_RXN-9540_H: 3-oxo-palmitoyl-[acyl-carrier protein] reductase | NoduleIII_PROTON + NoduleIII_NADPH + NoduleIII_3-oxo-palmitoyl-ACPs => NoduleIII_NADP + NoduleIII_R-3-Hydroxypalmitoyl-ACPs | H | - | - | -
NoduleIII_4.2.1.61-RXN_H: 3-hydroxypalmitoyl-[acyl-carrier-protein] dehydratase | NoduleIII_R-3-Hydroxypalmitoyl-ACPs => NoduleIII_WATER + NoduleIII_2-Hexadecenoyl-ACPs | H | - | NoduleIII_MtrunA17Chr4g0050541 | -
NoduleIII_RXN-9663_H: trans hexadecenoyl-[acp] reductase | NoduleIII_PROTON + NoduleIII_NADH + NoduleIII_2-Hexadecenoyl-ACPs => NoduleIII_NAD + NoduleIII_Palmitoyl-ACPs | H | - | - | -
NoduleIII_RXN-9549_H: RXN-9549 | NoduleIII_WATER + NoduleIII_Palmitoyl-ACPs <=> NoduleIII_ACP + NoduleIII_PROTON + NoduleIII_PALMITATE | H | - | NoduleIII_MtrunA17Chr7g0235761 or NoduleIII_MtrunA17Chr2g0306391 or NoduleIII_MtrunA17Chr1g0208941 | -
NoduleIII_RXN-9514_H: acetoacetyl-[acyl-carrier protein] reductase | NoduleIII_PROTON + NoduleIII_NADPH + NoduleIII_Acetoacetyl-ACPs => NoduleIII_NADP + NoduleIII_Beta-3-hydroxybutyryl-ACPs | H | - | NoduleIII_MtrunA17Chr3g0122901 | -